One subsystem of lane122s000531_bin.1.o (franciscozorrilla/soil_auxo), a genome-scale metabolic model of an organism or community that the file does not name: 94 reactions and 71 genes.
The model file names no subsystems; reactions are grouped by the subsystem or pathway that their identifiers have in BiGG, VMH, KEGG or MetaCyc, so a group may be only a fragment of its pathway.

- 2-Dehydro-D-gluconate + H+ + Nicotinamide adenine dinucleotide - reduced => D-Gluconate + Nicotinamide adenine dinucleotide in the cytosol. 2-dehydro-D-gluconate reductase (NADH), encoded by k141_34_flag_0_multi_177_9667_len_127533_64. Rhea 27910, 27911; MetaNetX MNXR94783.
- ATP + D-Gluconate => 6-Phospho-D-gluconate + ADP + H+ in the cytosol. Gluconokinase (EC 2.7.1.12), no gene assigned. Rhea 19433, 19434; KEGG R01737; MetaNetX MNXR100390.
- 2-Dehydro-D-gluconate + H+ + Nicotinamide adenine dinucleotide phosphate - reduced => D-Gluconate + Nicotinamide adenine dinucleotide phosphate in the cytosol. 2-dehydro-D-gluconate reductase (NADPH) (EC 1.1.1.215), encoded by k141_34_flag_0_multi_177_9667_len_127533_64. Rhea 16653, 16654; KEGG R01739; MetaNetX MNXR94784.
- 2-Inosose => D-2,3-Diketo 4-deoxy-epi-inositol + H2O in the cytosol. 2-Inosose dehydratase (EC 4.2.1.44), encoded by k141_179_flag_1_multi_180_9957_len_502919_217. Rhea 14065, 14066; KEGG R02782, R05659; MetaNetX MNXR137940.
- Acetoacetate + Acetyl-CoA => Acetoacetyl-CoA + Acetate in the cytosol. Acetyl-CoA:acetoacetyl-CoA transferase (EC 2.8.3.8, 2.8.3.9), encoded by k141_113_flag_0_multi_182_9072_len_47225_26. Rhea 27806, 27807; KEGG R01359; MetaNetX MNXR95193.
- N-acetylmuramate 6-phosphate + H2O => N-Acetyl-D-glucosamine 6-phosphate + D-Lactate in the cytosol. N-acetylmuramate 6-phosphate hydrolase (EC 4.2.1.126), encoded by k141_179_flag_1_multi_180_9957_len_502919_419. Rhea 26410, 26411; KEGG R08555; MetaNetX MNXR95273.
- N-Acetyl-D-glucosamine 6-phosphate + H2O => Acetate + D-Glucosamine 6-phosphate in the cytosol. N-acetylglucosamine-6-phosphate deacetylase (EC 3.5.1.25), encoded by k141_179_flag_1_multi_180_9957_len_502919_415. Rhea 22936, 22937; KEGG R02059; MetaNetX MNXR95528.
- D-Glyceraldehyde + H+ + Nicotinamide adenine dinucleotide - reduced <=> Glycerol + Nicotinamide adenine dinucleotide in the cytosol. Alcohol dehydrogenase (glycerol) (EC 1.1.1.21, 1.1.1.72), encoded by k141_180_flag_0_multi_176_9869_len_322756_128 or k141_21_flag_0_multi_171_8380_len_25481_1. Rhea 30027, 30028; KEGG R01036; MetaNetX MNXR95709.
- ATP + Glycerol => ADP + Glycerol 3-phosphate + H+ in the cytosol. Glycerol kinase (EC 2.7.1.30), encoded by k141_63_flag_0_multi_181_9736_len_164767_128. Rhea 21644, 21645; KEGG R00847; MetaNetX MNXR100348.
- Glycerol 3-phosphate + Nicotinamide adenine dinucleotide phosphate <=> Dihydroxyacetone phosphate + H+ + Nicotinamide adenine dinucleotide phosphate - reduced in the cytosol. Glycerol-3-phosphate dehydrogenase (NADP) (EC 1.1.1.94), encoded by k141_121_flag_0_multi_182_9847_len_142761_79. Rhea 11096, 11097; KEGG R00844; MetaNetX MNXR99877.
- Dihydroxyacetone phosphate + H2O => Dihydroxyacetone + Phosphate in the cytosol. Alkaline phosphatase (EC 3.1.3.1, 3.1.3.2), encoded by k141_26_flag_0_multi_179_9835_len_128054_7. Rhea 51728, 51729; KEGG R01010; MetaNetX MNXR95764.
- Dihydroxyacetone + Phosphoenolpyruvate => Dihydroxyacetone phosphate + Pyruvate in the cytosol. Dihydroxyacetone phosphotransferase (EC 2.7.1.121), encoded by k141_41_flag_0_multi_178_3207_len_47828_38. Rhea 18381, 18382; KEGG R01012; MetaNetX MNXR97364.
- L-Rhamnulose 1-phosphate <=> Dihydroxyacetone phosphate + L-Lactaldehyde in the cytosol. Rhamnulose-1-phosphate aldolase (EC 4.1.2.19), no gene assigned. Rhea 19689, 19690; KEGG R02263; MetaNetX MNXR104043.
- D-Tagatose 1,6-biphosphate <=> Dihydroxyacetone phosphate + Glyceraldehyde 3-phosphate in the cytosol. Tagatose-bisphosphate aldolase (EC 4.1.2.40), no gene assigned. Rhea 22948, 22949; KEGG R01069; MetaNetX MNXR104798.
- 2-Dehydro-3-deoxy-D-galactonate 6-phosphate <=> Glyceraldehyde 3-phosphate + Pyruvate in the cytosol. 2-dehydro-3-deoxy-6-phosphogalactonate aldolase (EC 4.1.2.21, 4.1.2.55), encoded by k141_148_flag_1_multi_175_0000_len_121949_91. Rhea 24464, 24465; KEGG R01064; MetaNetX MNXR97220.
- H2O + L-Lactaldehyde + Nicotinamide adenine dinucleotide => 2 H+ + L-Lactate + Nicotinamide adenine dinucleotide - reduced in the cytosol. Lactaldehyde dehydrogenase (EC 1.2.1.22), encoded by k141_113_flag_0_multi_182_9072_len_47225_24 or k141_25_flag_0_multi_170_9105_len_26482_20. Rhea 14277, 14278; KEGG R01446; MetaNetX MNXR101018.
- Butanol + Nicotinamide adenine dinucleotide <=> Butanal + H+ + Nicotinamide adenine dinucleotide - reduced in the cytosol. Alcohol dehydrogenase (butanol) (EC 1.1.1.-), encoded by k141_180_flag_0_multi_176_9869_len_322756_128. Rhea 33199, 33200; KEGG R03544; MetaNetX MNXR95728.
- Butanal + H2O + Nicotinamide adenine dinucleotide => Butyrate (n-C4:0) + 2 H+ + Nicotinamide adenine dinucleotide - reduced in the cytosol. Aldehyde dehydrogenase (butanal, NAD), encoded by k141_113_flag_0_multi_182_9072_len_47225_24. MetaNetX MNXR95755.
- Acetyl-CoA + Butyrate (n-C4:0) => Acetate + Butanoyl-CoA in the cytosol. Acetyl-CoA:butyrate-CoA transferase (EC 2.8.3.8), encoded by k141_113_flag_0_multi_182_9072_len_47225_26. MetaNetX MNXR96217.
- Acetaldehyde + H2O + Nicotinamide adenine dinucleotide => Acetate + 2 H+ + Nicotinamide adenine dinucleotide - reduced in the cytosol. Aldehyde dehydrogenase (acetaldehyde, NAD) (EC 1.2.1.3, 1.2.1.5), encoded by k141_113_flag_0_multi_182_9072_len_47225_24. Rhea 25294, 25295; KEGG R00710; MetaNetX MNXR95749.
- Acetaldehyde + H2O + Nicotinamide adenine dinucleotide phosphate => Acetate + 2 H+ + Nicotinamide adenine dinucleotide phosphate - reduced in the cytosol. Aldehyde dehydrogenase (acetaldehyde, NADP) (EC 1.2.1.-, 1.2.1.4, 1.2.1.5), encoded by k141_63_flag_0_multi_181_9736_len_164767_47. Rhea 25298, 25299; KEGG R00711; MetaNetX MNXR95750.
- H2O + Nicotinamide adenine dinucleotide phosphate + Propanal => 2 H+ + Nicotinamide adenine dinucleotide phosphate - reduced + Propionate (n-C3:0) in the cytosol. Aldehyde dehydrogenase (propanal, NADP), encoded by k141_63_flag_0_multi_181_9736_len_164767_47. MetaNetX MNXR95754.
- ATP + Coenzyme A + Propionate (n-C3:0) => ADP + Phosphate + Propanoyl-CoA in the cytosol. Acetate-CoA ligase (ADP-forming) (EC 6.2.1.13), encoded by k141_26_flag_0_multi_179_9835_len_128054_20. MetaNetX MNXR95221.
- Propanoyl-CoA + Succinate => Propionate (n-C3:0) + Succinyl-CoA in the cytosol. Propanoyl-CoA: succinate CoA-transferase (EC 2.8.3.1), encoded by k141_151_flag_0_multi_166_9872_len_311393_95. MetaNetX MNXR103103.
- Allantoate + 2 H2O + 2 H+ => CO2 + 2 Ammonium + (-)-Ureidoglycolate in the cytosol. Allantoate amidohydrolase (EC 3.5.3.9), encoded by k141_180_flag_0_multi_176_9869_len_322756_87. Rhea 32279, 32280; MetaNetX MNXR95768.
- D-Altronate => 2-Dehydro-3-deoxy-D-gluconate + H2O in the cytosol. Altronate hydrolase (EC 4.2.1.7), encoded by k141_26_flag_0_multi_179_9835_len_128054_55. Rhea 15957, 15958; KEGG R01540; MetaNetX MNXR138045.
- 2-Dehydro-3-deoxy-D-gluconate + ATP => 2-Dehydro-3-deoxy-D-gluconate 6-phosphate + ADP + H+ in the cytosol. 2-dehydro-3-deoxygluconokinase (EC 2.7.1.178, 2.7.1.45), encoded by k141_63_flag_0_multi_181_9736_len_164767_117. Rhea 14797, 14798; KEGG R01541; MetaNetX MNXR138209.
- Cyclic diguanosine monophosphate + H2O => 5-Phosphoguanylyl(3->5)guanosine + H+ in the cytosol. 3,5-cyclic-nucleotide phosphodiesterase, encoded by k141_148_flag_1_multi_175_0000_len_121949_58 or k141_179_flag_1_multi_180_9957_len_502919_68 or k141_63_flag_0_multi_181_9736_len_164767_30 or k141_75_flag_0_multi_176_7715_len_240425_130 or k141_75_flag_0_multi_176_7715_len_240425_68. MetaNetX MNXR96524.
- Cytidine + H2O => Cytosine + D-Ribose in the cytosol. Cytidine hydrolase (EC 3.2.2.3, 3.2.2.8), encoded by k141_179_flag_1_multi_180_9957_len_502919_139 or k141_67_flag_0_multi_188_1597_len_88946_17. Rhea 27958, 27959; KEGG R02137; MetaNetX MNXR97040.
- ATP + D-Ribose => ADP + H+ + Alpha-D-Ribose 5-phosphate in the cytosol. Ribokinase (EC 2.7.1.15), encoded by k141_179_flag_1_multi_180_9957_len_502919_137 or k141_71_flag_0_multi_147_8084_len_45677_3. MetaNetX MNXR103431.
- Alpha-D-Ribose 1-phosphate <=> Alpha-D-Ribose 5-phosphate in the cytosol. Phosphopentomutase (EC 5.4.2.2, 5.4.2.7), encoded by k141_179_flag_1_multi_180_9957_len_502919_486. MetaNetX MNXR103115.
- ATP + 2-Deoxy-5-keto-D-gluconic acid => ADP + 2-Deoxy-5-keto-D-gluconic acid 6-phosphate + H+ in the cytosol. 2-Deoxy-5-Keto-D-gluconate kinase (EC 2.7.1.92), encoded by k141_179_flag_1_multi_180_9957_len_502919_215. Rhea 13497, 13498; KEGG R05661; MetaNetX MNXR97071.
- 2-Deoxy-5-keto-D-gluconic acid 6-phosphate => Dihydroxyacetone phosphate + Malonate semialdehyde in the cytosol. 2-Deoxy-5-keto-D-gluconate 6-phosphate aldolase (EC 4.1.2.29), no gene assigned. Rhea 13177, 13178; KEGG R05378; MetaNetX MNXR97072.
- Diacetylchitobiose-6-phosphate + H2O => N-Acetyl-D-glucosamine 6-phosphate + N-Acetyl-D-glucosamine in the cytosol. Diacetylchitobiose-6-phosphate hydrolase, no gene assigned. MetaNetX MNXR96671.
- 2,4-Dihydroxyhept-2-enedioate => Pyruvate + Succinic semialdehyde in the cytosol. 2,4-dihydroxyhept-2-ene-1,7-dioic acid aldolase (EC 4.1.2.52), encoded by k141_26_flag_0_multi_179_9835_len_128054_52. KEGG R01647; MetaNetX MNXR138233.
- 2,5-diketo-D-gluconate + H+ + Nicotinamide adenine dinucleotide phosphate - reduced => 2-Dehydro-L-gulonate + Nicotinamide adenine dinucleotide phosphate in the cytosol. 2,5-diketo-D-gluconate reductase, encoded by k141_75_flag_0_multi_176_7715_len_240425_117. MetaNetX MNXR97489.
- 2-Dehydro-L-gulonate + H+ + Nicotinamide adenine dinucleotide - reduced => D-Gluconate + Nicotinamide adenine dinucleotide in the cytosol. 2-Dehydro-L-gulonate reductase to gluconate (NADH), encoded by k141_34_flag_0_multi_177_9667_len_127533_64. MetaNetX MNXR94785.
- 2-Dehydro-L-gulonate + H+ + Nicotinamide adenine dinucleotide phosphate - reduced => D-Gluconate + Nicotinamide adenine dinucleotide phosphate in the cytosol. 2-Dehydro-L-gulonate reductase to gluconate (NADPH), encoded by k141_34_flag_0_multi_177_9667_len_127533_64. MetaNetX MNXR94786.
- 2-Dehydro-L-gulonate + H+ + Nicotinamide adenine dinucleotide - reduced => L-Idonate + Nicotinamide adenine dinucleotide in the cytosol. 2-dehydro-L-gulonate reductase (NADH), encoded by k141_34_flag_0_multi_177_9667_len_127533_64. MetaNetX MNXR94787.
- 5-Dehydro-D-gluconate + H+ + Nicotinamide adenine dinucleotide - reduced <=> L-Idonate + Nicotinamide adenine dinucleotide in the cytosol. L-idonate 5-dehydrogenase (EC 1.1.1.264, 1.1.1.366), no gene assigned. Rhea 21172, 21173; KEGG R05683; MetaNetX MNXR100801.
- 2-Dehydro-L-gulonate + H+ + Nicotinamide adenine dinucleotide phosphate - reduced => L-Idonate + Nicotinamide adenine dinucleotide phosphate in the cytosol. 2-dehydro-L-gulonate reductase (NADPH), encoded by k141_34_flag_0_multi_177_9667_len_127533_64. MetaNetX MNXR94788.
- 2,5-diketo-D-gluconate + H+ + Nicotinamide adenine dinucleotide - reduced => 5-Dehydro-D-gluconate + Nicotinamide adenine dinucleotide in the cytosol. 2,5-diketo-D-gluconate reductase (NADH), encoded by k141_34_flag_0_multi_177_9667_len_127533_64. Rhea 30103, 30104; MetaNetX MNXR97490.
- 5-Dehydro-D-gluconate + H+ + Nicotinamide adenine dinucleotide phosphate - reduced => D-Gluconate + Nicotinamide adenine dinucleotide phosphate in the cytosol. 5-dehydro-D-gluconate reductase (EC 1.1.1.69), encoded by k141_179_flag_1_multi_180_9957_len_502919_176. Rhea 23936, 23937; KEGG R01740; MetaNetX MNXR95065.
- 2,5-diketo-D-gluconate + H+ + Nicotinamide adenine dinucleotide phosphate - reduced => 5-Dehydro-D-gluconate + Nicotinamide adenine dinucleotide phosphate in the cytosol. 2,5-diketo-D-gluconate reductase (NADPH) (EC 1.1.1.215), encoded by k141_34_flag_0_multi_177_9667_len_127533_64. Rhea 27634, 27635; KEGG R08879; MetaNetX MNXR97491.
- ATP + Deoxyribose => 2-Deoxy-D-ribose 5-phosphate + ADP + H+ in the cytosol. Deoxyribokinase (EC 2.7.1.15), no gene assigned. KEGG R02750; MetaNetX MNXR97781.
- 2-Deoxy-D-ribose 1-phosphate <=> 2-Deoxy-D-ribose 5-phosphate in the cytosol. Phosphopentomutase 2 (deoxyribose) (EC 5.4.2.7), encoded by k141_179_flag_1_multi_180_9957_len_502919_486. Rhea 25205, 25206; KEGG R02749; MetaNetX MNXR103116.
- Glycerol 2-phosphate + H2O => Glycerol + Phosphate in the cytosol. Glycerol-2-phosphate phosphatase (EC 3.1.3.19), encoded by k141_160_flag_0_multi_181_9858_len_305387_127. Rhea 13105, 13106; KEGG R01043; MetaNetX MNXR99852.
- D-Galactarate => 5-Dehydro-4-deoxy-D-glucarate + H2O in the cytosol. Galactarate dehydratase (EC 4.2.1.42), encoded by k141_26_flag_0_multi_179_9835_len_128054_55. Rhea 16005, 16006; KEGG R05608; MetaNetX MNXR99955.
- 5-Dehydro-4-deoxy-D-glucarate => 2-Hydroxy-3-oxopropanoate + Pyruvate in the cytosol. 5-dehydro-4-deoxyglucarate aldolase (EC 4.1.2.20), no gene assigned. Rhea 27726, 27727; KEGG R02754; MetaNetX MNXR100219.
- Hydroxypyruvate <=> 2-Hydroxy-3-oxopropanoate in the cytosol. Hydroxypyruvate isomerase (EC 5.3.1.22), no gene assigned. Rhea 11952, 11953; KEGG R01394; MetaNetX MNXR100692.
- L-Galactonate + Nicotinamide adenine dinucleotide => H+ + Nicotinamide adenine dinucleotide - reduced + D-Tagaturonate in the cytosol. L-galactonate oxidoreductase (EC 1.1.1.), encoded by k141_26_flag_0_multi_179_9835_len_128054_60. Rhea 30183, 30184; MetaNetX MNXR99956.
- D-Altronate + Nicotinamide adenine dinucleotide <=> H+ + Nicotinamide adenine dinucleotide - reduced + D-Tagaturonate in the cytosol. Tagaturonate reductase (EC 1.1.1.58), encoded by k141_26_flag_0_multi_179_9835_len_128054_53. Rhea 17813, 17814; KEGG R02555; MetaNetX MNXR104710.
- D-Galactonate => 2-Dehydro-3-deoxy-D-galactonate + H2O in the cytosol. Galactonate dehydratase (EC 4.2.1.140, 4.2.1.6), encoded by k141_25_flag_0_multi_170_9105_len_26482_19. Rhea 18649, 18650; KEGG R03033; MetaNetX MNXR99957.
- 2-Dehydro-3-deoxy-D-galactonate + ATP => 2-Dehydro-3-deoxy-D-galactonate 6-phosphate + ADP + H+ in the cytosol. 2-dehydro-3-deoxygalactonokinase (EC 2.7.1.178, 2.7.1.58), encoded by k141_148_flag_1_multi_175_0000_len_121949_92. Rhea 16525, 16526; KEGG R03387; MetaNetX MNXR97213.
- ATP + D-Galactose <=> ADP + Alpha-D-Galactose 1-phosphate + H+ in the cytosol. Galactokinase (EC 2.7.1.6), no gene assigned. Rhea 13553, 13554; KEGG R01092; MetaNetX MNXR99985.
- Alpha-D-Galactose 1-phosphate + UDPglucose <=> D-Glucose 1-phosphate + UDPgalactose in the cytosol. UDPglucose--hexose-1-phosphate uridylyltransferase (EC 2.7.7.12), no gene assigned. Rhea 13989, 13990; KEGG R00955; MetaNetX MNXR143436.
- Maltoheptaose + Phosphate <=> D-Glucose 1-phosphate + Maltohexaose in the cytosol. Maltodextrin phosphorylase (maltoheptaose) (EC 2.4.1.1), no gene assigned. MetaNetX MNXR101634.
- D-Glucose 1-phosphate <=> D-Glucose 6-phosphate in the cytosol. Phosphoglucomutase (EC 5.4.2.2, 5.4.2.5, 5.4.2.8), encoded by k141_179_flag_1_multi_180_9957_len_502919_350 or k141_34_flag_0_multi_177_9667_len_127533_23 or k141_75_flag_0_multi_176_7715_len_240425_194. KEGG R08639; MetaNetX MNXR102548.
- H2O + Maltohexaose => D-Glucose + Maltopentaose in the cytosol. Maltodextrin glucosidase (maltohexaose) (EC 3.2.1.20), encoded by k141_63_flag_0_multi_181_9736_len_164767_116. MetaNetX MNXR101622.
- D-Glucose <=> D-Fructose in the cytosol. Xylose isomerase (EC 5.3.1.5), encoded by k141_67_flag_0_multi_188_1597_len_88946_2. Rhea 28546, 28547; KEGG R00307; MetaNetX MNXR105254.
- ATP + D-Fructose => ADP + D-Fructose 6-phosphate + H+ in the cytosol. Hexokinase (D-fructose:ATP) (EC 2.7.1.1, 2.7.1.4), encoded by k141_179_flag_1_multi_180_9957_len_502919_413 or k141_179_flag_1_multi_180_9957_len_502919_80. KEGG R00867; MetaNetX MNXR100614.
- Nicotinamide adenine dinucleotide + D-Sorbitol 6-phosphate <=> D-Fructose 6-phosphate + H+ + Nicotinamide adenine dinucleotide - reduced in the cytosol. Sorbitol-6-phosphate dehydrogenase (EC 1.1.1.140), encoded by k141_106_flag_0_multi_180_9733_len_80949_45. Rhea 19837, 19838; KEGG R05607; MetaNetX MNXR104285.
- H2O + Maltopentaose => D-Glucose + Maltotetraose in the cytosol. Maltodextrin glucosidase (maltopentaose) (EC 3.2.1.20, 3.2.1.74), encoded by k141_63_flag_0_multi_181_9736_len_164767_116. MetaNetX MNXR101621.
- H2O + Maltotetraose => D-Glucose + Maltotriose in the cytosol. Maltodextrin glucosidase (maltotetraose), encoded by k141_63_flag_0_multi_181_9736_len_164767_116. MetaNetX MNXR101620.
- H2O + Maltotriose => D-Glucose + Maltose in the cytosol. Maltodextrin glucosidase (maltotriose) (EC 3.2.1.20), encoded by k141_63_flag_0_multi_181_9736_len_164767_116. MetaNetX MNXR101619.
- UDPglucose <=> UDPgalactose in the cytosol. UDPglucose 4-epimerase (EC 5.1.3.2), encoded by k141_151_flag_0_multi_166_9872_len_311393_46 or k141_160_flag_0_multi_181_9858_len_305387_172 or k141_179_flag_1_multi_180_9957_len_502919_8 or k141_67_flag_0_multi_188_1597_len_88946_58. Rhea 22168, 22169; KEGG R00291; MetaNetX MNXR143428.
- D-Glucuronate <=> D-Fructuronate in the cytosol. Glucuronate isomerase (D-glucuronate) (EC 5.3.1.12), no gene assigned. Rhea 13049, 13050; KEGG R01482; MetaNetX MNXR100468.
- D-Mannonate + Nicotinamide adenine dinucleotide <=> D-Fructuronate + H+ + Nicotinamide adenine dinucleotide - reduced in the cytosol. Mannonate oxidoreductase (EC 1.1.1.57), encoded by k141_34_flag_0_multi_177_9667_len_127533_24. Rhea 15729, 15730; KEGG R02454; MetaNetX MNXR101389.
- ATP + D-Mannose => ADP + H+ + D-Mannose 6-phosphate in the cytosol. Hexokinase (D-mannose:ATP) (EC 2.7.1.1, 2.7.1.7), encoded by k141_179_flag_1_multi_180_9957_len_502919_413. Rhea 11028, 11029; KEGG R01326; MetaNetX MNXR95795.
- D-Mannose 1-phosphate <=> D-Mannose 6-phosphate in the cytosol. Phosphomannomutase (EC 5.4.2.8), encoded by k141_179_flag_1_multi_180_9957_len_502919_350. Rhea 11140, 11141; KEGG R01818; MetaNetX MNXR101729.
- H+ + Hydroxypyruvate + Nicotinamide adenine dinucleotide - reduced => (R)-Glycerate + Nicotinamide adenine dinucleotide in the cytosol. Hydroxypyruvate reductase (NADH) (EC 1.1.1.26, 1.1.1.29, 1.1.1.81), encoded by k141_179_flag_1_multi_180_9957_len_502919_469 or k141_180_flag_0_multi_176_9869_len_322756_106 or k141_34_flag_0_multi_177_9667_len_127533_64. Rhea 17905, 17906; KEGG R01388; MetaNetX MNXR100325.
- H+ + Hydroxypyruvate + Nicotinamide adenine dinucleotide phosphate - reduced => (R)-Glycerate + Nicotinamide adenine dinucleotide phosphate in the cytosol. Hydroxypyruvate reductase (NADPH) (EC 1.1.1.79, 1.1.1.81), encoded by k141_179_flag_1_multi_180_9957_len_502919_469 or k141_34_flag_0_multi_177_9667_len_127533_64. Rhea 18657, 18658; KEGG R01392; MetaNetX MNXR100336.
- Acetyl-CoA + Hexanoate (n-C6:0) => Acetate + Hexanoyl-CoA (n-C6:0CoA) in the cytosol. Acetyl-CoA:hexanoate-CoA transferase (EC 2.8.3.8), encoded by k141_113_flag_0_multi_182_9072_len_47225_26. MetaNetX MNXR100751.
- H2O + Lactose => D-Galactose + D-Glucose in the periplasm. B-galactosidase (EC 3.2.1.108, 3.2.1.23), no gene assigned. Rhea 10076, 10077; KEGG R01100, R06114; MetaNetX MNXR101000.
- 2-Methylcitrate => Cis-2-Methylaconitate + H2O in the cytosol. 2-methylcitrate dehydratase (EC 4.2.1.79), no gene assigned. Rhea 17725, 17726; KEGG R04424; MetaNetX MNXR101413.
- Cis-2-Methylaconitate + H2O <=> Methylisocitrate in the cytosol. 2-methylisocitrate dehydratase (EC 4.2.1.99), encoded by k141_103_flag_1_multi_176_0000_len_79598_51. Rhea 17941, 17942; KEGG R04425; MetaNetX MNXR101580.
- H2O + Maltoheptaose => D-Glucose + Maltohexaose in the cytosol. Maltodextrin glucosidase (maltoheptaose) (EC 3.2.1.20), encoded by k141_63_flag_0_multi_181_9736_len_164767_116. MetaNetX MNXR101623.
- D-Mannonate => 2-Dehydro-3-deoxy-D-gluconate + H2O in the cytosol. D-mannonate hydrolyase (EC 4.2.1.8), no gene assigned. Rhea 20097, 20098; KEGG R05606; MetaNetX MNXR138624.
- ATP + Coenzyme A + Phenylacetic acid => AMP + Phenylacetyl-CoA + Diphosphate in the cytosol. Phenylacetate-CoA ligase (EC 6.2.1.30), no gene assigned. Rhea 20956, 20957; KEGG R02539; MetaNetX MNXR102315.
- ATP + D-Tagatose 6-phosphate => ADP + H+ + D-Tagatose 1,6-biphosphate in the cytosol. Phosphofructokinase (EC 2.7.1.11, 2.7.1.144, 2.7.1.56), encoded by k141_180_flag_0_multi_176_9869_len_322756_152. Rhea 12420, 12421; KEGG R03236; MetaNetX MNXR102509.
- 2-Phosphoglycolate + H2O => Glycolate + Phosphate in the cytosol. Phosphoglycolate phosphatase (EC 3.1.3.18), encoded by k141_153_flag_0_multi_176_9833_len_253373_105 or k141_2_flag_1_multi_165_9900_len_397522_184. Rhea 14369, 14370; KEGG R01334; MetaNetX MNXR102543.
- Glycolate + Ubiquinone-8 => Glyoxylate + Ubiquinol-8 in the cytosol. Glycolate oxidase, no gene assigned. MetaNetX MNXR100339.
- L-Rhamnose <=> L-Rhamnulose in the cytosol. L-rhamnose isomerase (EC 5.3.1.14), encoded by k141_106_flag_0_multi_180_9733_len_80949_46. Rhea 23160, 23161; KEGG R02437; MetaNetX MNXR104038.
- ATP + L-Rhamnulose => ADP + H+ + L-Rhamnulose 1-phosphate in the cytosol. Rhamnulokinase (EC 2.7.1.5), no gene assigned. Rhea 20117, 20118; KEGG R03014; MetaNetX MNXR104039.
- H2O + Sucrose => D-Fructose + D-Glucose in the cytosol. Sucrose hydrolyzing enzyme (EC 2.4.1.10, 2.4.1.4, 2.4.1.9, 3.2.1.10, 3.2.1.20, 3.2.1.26, 3.2.1.48), encoded by k141_63_flag_0_multi_181_9736_len_164767_116. KEGG R00801, R06087; MetaNetX MNXR104638.
- H2O + Alpha,alpha'-Trehalose 6-phosphate => D-Glucose 6-phosphate + D-Glucose in the cytosol. Trehalose-6-phosphate hydrolase (EC 3.2.1.122, 3.2.1.93), encoded by k141_63_flag_0_multi_181_9736_len_164767_116 or k141_72_flag_0_multi_179_4632_len_84175_33. Rhea 23008, 23009; KEGG R00837, R06113; MetaNetX MNXR104925.
- H2O + Uridine => D-Ribose + Uracil in the cytosol. Uridine hydrolase (EC 3.2.2.3), encoded by k141_179_flag_1_multi_180_9957_len_502919_139 or k141_67_flag_0_multi_188_1597_len_88946_17. Rhea 15577, 15578; KEGG R01080; MetaNetX MNXR105161.
- Flavin adenine dinucleotide oxidized + Pentanoyl-CoA <=> Flavin adenine dinucleotide reduced + Pent-2-enoyl-CoA in the cytosol. Acyl-CoA dehydrogenase (pentanoyl-CoA), encoded by k141_153_flag_0_multi_176_9833_len_253373_202 or k141_179_flag_1_multi_180_9957_len_502919_30 or k141_180_flag_0_multi_176_9869_len_322756_80 or k141_6_flag_0_multi_177_7752_len_19041_14. Rhea 43456, 43457; MetaNetX MNXR105196.
- D-Xylose <=> D-Xylulose in the cytosol. Xylose isomerase (EC 5.3.1.5), encoded by k141_67_flag_0_multi_188_1597_len_88946_2. Rhea 22816, 22817; KEGG R01432; MetaNetX MNXR105253.
- ATP + D-Xylulose => ADP + H+ + D-Xylulose 5-phosphate in the cytosol. Xylulokinase (EC 2.7.1.17), encoded by k141_106_flag_0_multi_180_9733_len_80949_38 or k141_180_flag_0_multi_176_9869_len_322756_105 or k141_180_flag_0_multi_176_9869_len_322756_109 or k141_67_flag_0_multi_188_1597_len_88946_4. Rhea 10964, 10965; KEGG R01639; MetaNetX MNXR105255.
- Gamma-glutamyl-gamma-butyraldehyde + H2O + Nicotinamide adenine dinucleotide phosphate <=> Gamma-glutamyl-gamma aminobutyric acid + 2 H+ + Nicotinamide adenine dinucleotide phosphate - reduced in the cytosol. Gamma-glutamyl-gamma aminobutyric acid dehydrogenase (EC 1.2.1.-), no gene assigned. Rhea 28410, 28411; KEGG R07418; MetaNetX MNXR100113.
- Gamma-glutamyl-gamma aminobutyric acid + H2O => 4-Aminobutanoate + L-Glutamate in the cytosol. Gamma-glutamyl-gamma-aminobutyric acid hydrolase (EC 3.5.1.94), encoded by k141_160_flag_0_multi_181_9858_len_305387_38. Rhea 19737, 19738; KEGG R07419; MetaNetX MNXR100114.
- ATP + L-Glutamate + Putrescine => ADP + Gamma-glutamyl-putrescine + H+ + Phosphate in the cytosol. Gamma glutamyl putrescine synthase (EC 6.3.1.11), encoded by k141_34_flag_0_multi_177_9667_len_127533_108. MetaNetX MNXR100132.
- Gamma-glutamyl-putrescine + H2O + O2 => Gamma-glutamyl-gamma-butyraldehyde + Hydrogen peroxide + Ammonium in the cytosol. Gamma glutamyl putrescine oxidase, encoded by k141_34_flag_0_multi_177_9667_len_127533_107. MetaNetX MNXR100131.

Subsystem: Alternate Carbon Metabolism